AGORA2 Yersinia enterocolitica IP2222: Others
Organism: Yersinia enterocolitica IP2222
3 reactions and 4 genes.

- Nicotinamide adenine dinucleotide phosphate + Protein dithiol <=> proton + Nicotinamide adenine dinucleotide phosphate - reduced + Protein disulfide in the cytosol. NADPH protein-disulfide oxidoreductase, encoded by YEPO36_RS20395.
- ATP + Dephospho-CoA + proton <=> Adenine + 2-(5-triphosphoribosyl)-3-dephospho-CoA in the cytosol. triphosphoribosyl-dephospho-CoA synthase, encoded by YEPO36_RS14350 or WP_005162121.1.
- Water + Peptide-L-methionine + Oxidized thioredoxin <=> Peptide-L-methionine (R)-S-oxide + Reduced thioredoxin in the cytosol. Peptide-methionine thioredoxin-disulfide S-oxidoreductase, encoded by YEPO36_RS09760.

Genes: YEPO36_RS20395, YEPO36_RS14350, WP_005162121.1, YEPO36_RS09760